Organism: Homo sapiens
Category: Metabolic

Description
A triglyceride (TG, triacylglycerol, TAG, or triacylglyceride) is an ester derived from glycerol and three fatty acids. Triglycerides are the main constituents of body fat in humans and other animals, as well as vegetable fat. They are also present in the blood to enable the bidirectional transference of adipose fat and blood glucose from the liver, and are a major component of human skin oils. (Wikipedia) De novo biosynthesis of triglycerides is also known as the phosphatidic acid pathway, and it is mainly associated with the liver and adipose tissue. All membrane-localized enzymes are coloured dark green in the image. First, dihydroxyacetone phosphate (or glycerone phosphate) from glycolysis is used by the cytosolic enzyme glycerol-3-phosphate dehydrogenase [NAD(+)] to synthesize sn-glycerol 3-phosphate. Second, the mitochondrial outer membrane enzyme glycerol-3-phosphate acyltransferase esterifies an acyl-group to the sn-1 position of sn-glycerol 3-phosphate to form 1-acyl-sn-glycerol 3-phosphate (lysophosphatidic acid or LPA). The next three steps are localized to the endoplasmic reticulum membrane. The enzyme 1-acyl-sn-glycerol-3-phosphate acyltransferase converts LPA into phosphatidic acid (1,2-diacyl-sn-glycerol 3-phosphate) by esterifying an acyl-group to the sn-2 position of the glycerol backbone. Next, magnesium-dependent phosphatidate phosphatase catalyzes the conversion of phosphatidic acid into diacylglycerol. Last, the enzyme diacylglycerol O-acyltransferase synthesizes triacylglycerol from diacylglycerol and a fatty acyl-CoA.

Proteins
Glycerol-3-phosphate acyltransferase 1, mitochondrial (GPAM, Q9HCL2); Glycerol-3-phosphate dehydrogenase [NAD(+)], cytoplasmic (GPD1, P21695); 1-acyl-sn-glycerol-3-phosphate acyltransferase alpha (AGPAT1, Q99943); Diacylglycerol O-acyltransferase 1 (DGAT1, O75907); Phosphatidate phosphatase LPIN1 (LPIN1, Q14693)

Metabolites
Anteisotridecanoyl-CoA; Coenzyme A; DG(22:0/13:0/0:0); Dihydroxyacetone phosphate; Docosanoyl-CoA; Glycerol 3-phosphate; Hydrogen Ion; LPA(22:0/0:0); NAD; NADH; PA(22:0/13:0); Phosphate; TG(22:0/13:0/a-13:0); Tridecanoyl-CoA; Water

Reactions and transport
1. NADH + Dihydroxyacetone phosphate + Hydrogen Ion => NAD + Glycerol 3-phosphate; catalysed by Glycerol-3-phosphate dehydrogenase [NAD(+)], cytoplasmic (GPD1)
2. Docosanoyl-CoA + Glycerol 3-phosphate => Coenzyme A + LPA(22:0/0:0); catalysed by Glycerol-3-phosphate acyltransferase 1, mitochondrial (GPAM)
3. Tridecanoyl-CoA + LPA(22:0/0:0) => Coenzyme A + PA(22:0/13:0); catalysed by 1-acyl-sn-glycerol-3-phosphate acyltransferase alpha (AGPAT1)
4. PA(22:0/13:0) + Water => Phosphate + DG(22:0/13:0/0:0); catalysed by Phosphatidate phosphatase LPIN1 (LPIN1)
5. Anteisotridecanoyl-CoA + DG(22:0/13:0/0:0) => Coenzyme A + TG(22:0/13:0/a-13:0); catalysed by Diacylglycerol O-acyltransferase 1 (DGAT1)

Linked pathways
Glycolysis via Dihydroxyacetone phosphate

References
PMID 18238778, PMID 21873652, PMID 16214399, PMID 8944226, PMID 24549054, PMID 7772607, PMID 14702039, PMID 17974005

Pathway: De Novo Triacylglycerol Biosynthesis TG(22:0/13:0/a-13:0) (SMP0036045, PW036947)